525371.3 (emmamglass/ProbioticsAndWomensHealth): Nitrotoluene degradation
Organism: Pseudoroseomonas cervicalis ATCC 49957
3 reactions and 2 genes.
The model file names no subsystems; reactions are grouped by the subsystem or pathway that their identifiers have in BiGG, VMH, KEGG or MetaCyc, so a group may be only a fragment of its pathway.
Identifiers like chq:AQ619_14315 are KEGG genes, often of other species, which seem to stand in for this genome's matching genes.

reaction | equation | compartment | EC | gene rule | PMID
rxn07804 | Trinitrotoluene + 2 NADPH + 2 H+ <=> 4-Hydroxylamino-2,6-dinitrotoluene + H2O + 2 NADP | cytosol | 1.-.-.- | chq:AQ619_14315 or asoc:CB4_01971 | -
rxn07807 | 2 NADH + 2 H+ + Trinitrotoluene <=> H2O + 2 NAD + 4-Hydroxylamino-2,6-dinitrotoluene | cytosol | 1.-.-.- | chq:AQ619_14315 or asoc:CB4_01971 | -
rxn07832 | 2 NADH + 2 H+ + Trinitrotoluene <=> 2-Hydroxylamino-4,6-dinitrotoluene + H2O + 2 NAD | cytosol | 1.-.-.- | chq:AQ619_14315 or asoc:CB4_01971 | -

Genes: chq:AQ619_14315, asoc:CB4_01971